Cardiolipin Biosynthesis CL(a-13:0/i-19:0/i-20:0/a-25:0) (SMP0047769, PW048675)

Organism: Homo sapiens
Category: Disease

Summary:
Cardiolipin (CL) is an important component of the inner mitochondrial membrane where it constitutes about 20% of the total lipid composition. It is essential for the optimal function of numerous enzymes that are involved in mitochondrial energy metabolism. (Wikipedia) Cardiolipin biosynthesis occurs mainly in the mitochondria, but there also exists an alternative synthesis route for CDP-diacylglycerol that takes place in the endoplasmic reticulum. This second route may supplement this pathway. All membrane-localized enzymes are coloured dark green in the image. First, dihydroxyacetone phosphate (or glycerone phosphate) from glycolysis is used by the cytosolic enzyme glycerol-3-phosphate dehydrogenase [NAD(+)] to synthesize sn-glycerol 3-phosphate. Second, the mitochondrial outer membrane enzyme glycerol-3-phosphate acyltransferase esterifies an acyl-group to the sn-1 position of sn-glycerol 3-phosphate to form 1-acyl-sn-glycerol 3-phosphate (lysophosphatidic acid or LPA). Third, the enzyme 1-acyl-sn-glycerol-3-phosphate acyltransferase converts LPA into phosphatidic acid (PA or 1,2-diacyl-sn-glycerol 3-phosphate) by esterifying an acyl-group to the sn-2 position of the glycerol backbone. PA is then transferred to the inner mitochondrial membrane to continue cardiolipin synthesis. Fourth, magnesium-dependent phosphatidate cytidylyltransferase catalyzes the conversion of PA into CDP-diacylglycerol. Fifth, CDP-diacylglycerol--glycerol-3-phosphate 3-phosphatidyltransferase synthesizes phosphatidylglycerophosphate (PGP). Sixth, phosphatidylglycerophosphatase and protein-tyrosine phosphatase dephosphorylates PGP to form phosphatidylglycerol (PG). Last, cardiolipin synthase catalyzes the synthesis of cardiolipin by transferring a phosphatidyl group from a second CDP-diacylglycerol to PG. It requires a divalent metal cation cofactor. Newly synthesized cardiolipins undergo remodeling, a process carried out by the enzyme tafazzin. A mutated tafazzin gene disrupts this post-synthetic remodeling and causes Barth syndrome (BTHS), an X-linked human disease (PMID: 16973164). BTHS patients seem to lack acyl specificity and consequently, many potential cardiolipin species can exist (PMID: 16226238).

Reactions:
1. NADH + Dihydroxyacetone phosphate + Hydrogen Ion => NAD + Glycerol 3-phosphate; catalyst: Glycerol-3-phosphate dehydrogenase [NAD(+)], cytoplasmic (GPD1)
2. Anteisotridecanoyl-CoA + Glycerol 3-phosphate => Coenzyme A + LPA(a-13:0/0:0); catalyst: Glycerol-3-phosphate acyltransferase 1, mitochondrial (GPAM)
3. LPA(a-13:0/0:0) + Isononadecanoyl-CoA => Coenzyme A + PA(a-13:0/i-19:0); catalyst: 1-acyl-sn-glycerol-3-phosphate acyltransferase epsilon (AGPAT5)
4. Cytidine triphosphate + PA(a-13:0/i-19:0) => CDP-DG(a-13:0/i-19:0) + Pyrophosphate; catalyst: Phosphatidate cytidylyltransferase 2 (CDS2); EC 2.7.7.41
5. CDP-DG(a-13:0/i-19:0) + Glycerol 3-phosphate => Cytidine monophosphate + PGP(a-13:0/i-19:0); catalyst: CDP-diacylglycerol--glycerol-3-phosphate 3-phosphatidyltransferase, mitochondrial (PGS1); EC 2.7.8.5
6. Water + PGP(a-13:0/i-19:0) => PG(a-13:0/i-19:0) + Phosphate; catalyst: Phosphatidylglycerophosphatase and protein-tyrosine phosphatase 1 (PTPMT1)
7. PG(a-13:0/i-19:0) + CDP-DG(i-20:0/a-25:0) => Cytidine monophosphate + CL(a-13:0/i-19:0/i-20:0/a-25:0); catalyst: Cardiolipin synthase (CRLS1)

Linked pathways:
Glycolysis via Dihydroxyacetone phosphate

Proteins:
Phosphatidate cytidylyltransferase 2 (CDS2, O95674); Cardiolipin synthase (CRLS1, Q9UJA2); CDP-diacylglycerol--glycerol-3-phosphate 3-phosphatidyltransferase, mitochondrial (PGS1, Q32NB8); Glycerol-3-phosphate acyltransferase 1, mitochondrial (GPAM, Q9HCL2); Glycerol-3-phosphate dehydrogenase [NAD(+)], cytoplasmic (GPD1, P21695); Phosphatidylglycerophosphatase and protein-tyrosine phosphatase 1 (PTPMT1, Q8WUK0); 1-acyl-sn-glycerol-3-phosphate acyltransferase epsilon (AGPAT5, Q9NUQ2)

Metabolites:
Anteisotridecanoyl-CoA; CDP-DG(a-13:0/i-19:0); CDP-DG(i-20:0/a-25:0); CL(a-13:0/i-19:0/i-20:0/a-25:0); Coenzyme A; Cytidine monophosphate; Cytidine triphosphate; Dihydroxyacetone phosphate; Glycerol 3-phosphate; Hydrogen Ion; Isononadecanoyl-CoA; LPA(a-13:0/0:0); NAD; NADH; PA(a-13:0/i-19:0); PG(a-13:0/i-19:0); PGP(a-13:0/i-19:0); Phosphate; Pyrophosphate; Water

References:
PMID 16678169, PMID 21173190, PMID 22409430, PMID 18238778, PMID 16460752, PMID 24549054, PMID 7772607, PMID 14702039, PMID 17974005